Sulfur cycle - Novosphingobium sp. PP1Y
KEGG pathway npp01320
Organism: Novosphingobium sp. PP1Y (Prokaryotes > Bacteria > Alphaproteobacteria > Novosphingobium)
The steps and any description are KEGG's general ones. This genome's genes are matched to them by orthology.
Class: Pathway map

## Assimilatory sulfate reduction, sulfate => H2S (module M00176, partly present)
Step 1: Sulfate => Adenylyl sulfate. ATP + Sulfate <=> Diphosphate + Adenylyl sulfate (R00529, EC 2.7.7.4). Catalysed by bifunctional enzyme CysN/CysC: PP1Y_AT28667; sulfate adenylyltransferase subunit 2: PP1Y_AT28683.
Step 2: Adenylyl sulfate => 3'-Phosphoadenylyl sulfate. ATP + Adenylyl sulfate <=> ADP + 3'-Phosphoadenylyl sulfate (R00509, EC 2.7.1.25). Catalysed by bifunctional enzyme CysN/CysC: PP1Y_AT28667.
Step 3: 3'-Phosphoadenylyl sulfate => Sulfite. Thioredoxin + 3'-Phosphoadenylyl sulfate <=> Thioredoxin disulfide + Sulfite + Adenosine 3',5'-bisphosphate (R02021, EC 1.8.4.8). Catalysed by phosphoadenosine phosphosulfate reductase: PP1Y_AT9581.
Step 4: Sulfite => Hydrogen sulfide. Hydrogen sulfide + 3 NADP+ + 3 H2O <=> Sulfite + 3 NADPH + 3 H+ (R00858, EC 1.8.1.2). Catalysed by sulfite reductase (NADPH) hemoprotein beta-component: PP1Y_AT9596.

## Further reactions
* Hydrogen sulfide => L-Cysteine. O-Acetyl-L-serine + Hydrogen sulfide <=> L-Cysteine + Acetate (R00897, EC 2.5.1.47). Catalysed by cysteine synthase: PP1Y_AT25337, PP1Y_AT7336.

## Modules complete in this genome
* Cysteine biosynthesis, serine => cysteine (M00021)
